Microbial metabolism in diverse environments - Abyssibius alkaniclasticus (part 2 of 2)
KEGG pathway aalk01120
Organism: Abyssibius alkaniclasticus (Prokaryotes > Bacteria > Alphaproteobacteria > Abyssibius)
Genes are placed on KEGG's reference pathway by orthology. The organism may not use every step.
Only part of this genome's gene assignments is listed here.

Further reactions:
Acetate <=> Acetyl-CoA. ATP + Acetate + CoA <=> AMP + Diphosphate + Acetyl-CoA (R00235, EC 6.2.1.1). Catalysed by acetyl-CoA synthetase: acs (LGT41_0006555), LGT41_0014530.
Formate + Tetrahydrofolate <=> 10-Formyltetrahydrofolate. Tetrahydrofolate + Formate + ATP <=> ADP + Orthophosphate + 10-Formyltetrahydrofolate (R00943, EC 6.3.4.3). Catalysed by formate--tetrahydrofolate ligase: LGT41_0001260.
10-Formyltetrahydrofolate <=> 5,10-Methenyltetrahydrofolate. 5,10-Methenyltetrahydrofolate + H2O <=> 10-Formyltetrahydrofolate + H+ (R01655, EC 3.5.4.9). Catalysed by methylenetetrahydrofolate dehydrogenase (NADP+) / methenyltetrahydrofolate cyclohydrolase: folD (LGT41_0001250).
5,10-Methenyltetrahydrofolate <=> 5,10-Methylenetetrahydrofolate. 5,10-Methylenetetrahydrofolate + NADP+ <=> 5,10-Methenyltetrahydrofolate + NADPH (R01220, EC 1.5.1.5). Catalysed by methylenetetrahydrofolate dehydrogenase (NADP+) / methenyltetrahydrofolate cyclohydrolase: folD.
(2R)-3-Sulfolactate <=> 3-Sulfopyruvate. (2R)-3-Sulfolactate + NAD+ <=> 3-Sulfopyruvate + NADH + H+ (R07136, EC 1.1.1.37). Catalysed by malate dehydrogenase: mdh.
D-Galactonate <=> 2-Dehydro-3-deoxy-D-galactonate. D-Galactonate <=> 2-Dehydro-3-deoxy-D-galactonate + H2O (R03033, EC 4.2.1.6). Catalysed by galactonate dehydratase: dgoD (LGT41_0010710).
Trimethylamine <=> 2-(Methylthio)ethanesulfonate. Trimethylamine + Coenzyme M <=> 2-(Methylthio)ethanesulfonate + Dimethylamine (R09124, EC 2.1.1.250). Catalysed by trimethylamine---corrinoid protein Co-methyltransferase: LGT41_0002830, LGT41_0005565, LGT41_0008470, LGT41_0010955, LGT41_0011750, LGT41_0013775.
2-Dehydro-3-deoxy-D-gluconate <=> 2-Dehydro-3-deoxy-6-phospho-D-gluconate. ATP + 2-Dehydro-3-deoxy-D-gluconate <=> ADP + 2-Dehydro-3-deoxy-6-phospho-D-gluconate (R01541, EC 2.7.1.45). Catalysed by 2-dehydro-3-deoxygluconokinase: LGT41_0007905.
3-Oxopropanoate <=> Acetyl-CoA. 3-Oxopropanoate + CoA + NAD+ <=> Acetyl-CoA + CO2 + NADH + H+ (R00705, EC 1.2.1.18, 1.2.1.27). Catalysed by malonate-semialdehyde dehydrogenase (acetylating) / methylmalonate-semialdehyde dehydrogenase: LGT41_0012185.
3-Oxopropanoate <=> Acetyl-CoA. 3-Oxopropanoate + CoA + NADP+ <=> Acetyl-CoA + CO2 + NADPH + H+ (R00706, EC 1.2.1.18). Catalysed by malonate-semialdehyde dehydrogenase (acetylating) / methylmalonate-semialdehyde dehydrogenase: LGT41_0012185.
Oxaloacetate <=> Phosphoenolpyruvate. ATP + Oxaloacetate <=> ADP + Phosphoenolpyruvate + CO2 (R00341, EC 4.1.1.49). Catalysed by phosphoenolpyruvate carboxykinase (ATP): LGT41_0000485.
(Z)-But-2-ene-1,2,3-tricarboxylate <=> (2S,3R)-3-Hydroxybutane-1,2,3-tricarboxylate. (2S,3R)-3-Hydroxybutane-1,2,3-tricarboxylate <=> (Z)-But-2-ene-1,2,3-tricarboxylate + H2O (R04425, EC 4.2.1.99). Catalysed by aconitate hydratase A / 2-methylisocitrate dehydratase: acnA.
Acetaldehyde <=> Acetate. Acetaldehyde + NAD+ + H2O <=> Acetate + NADH + H+ (R00710, EC 1.2.1.3). Catalysed by aldehyde dehydrogenase (NAD+): LGT41_0007285, LGT41_0008305, LGT41_0008325, LGT41_0014315.
Glycolate <=> Glyoxylate. Glycolate + NADP+ <=> Glyoxylate + NADPH + H+ (R00465, EC 1.1.1.79). Catalysed by glyoxylate/hydroxypyruvate reductase: LGT41_0015355.
Glycolate <=> Glyoxylate. Glycolate + Oxygen <=> Glyoxylate + Hydrogen peroxide (R00475, EC 1.1.3.15). Catalysed by glycolate dehydrogenase FAD-linked subunit: LGT41_0001890; glycolate dehydrogenase FAD-binding subunit: LGT41_0001895; glycolate dehydrogenase iron-sulfur subunit: glcF (LGT41_0001900).
Glycolate <=> Glyoxylate. Glycolate + Acceptor <=> Glyoxylate + Reduced acceptor (R00476, EC 1.1.99.14). Catalysed by glycolate dehydrogenase FAD-linked subunit: LGT41_0001890; glycolate dehydrogenase FAD-binding subunit: LGT41_0001895; glycolate dehydrogenase iron-sulfur subunit: glcF.
Glycolate <=> Glyoxylate. Glycolate + NAD+ <=> Glyoxylate + NADH + H+ (R00717, EC 1.1.1.26). Catalysed by glyoxylate reductase: LGT41_0004835, LGT41_0005280.
(S)-Malate <=> Glyoxylate. (S)-Malate + CoA <=> Acetyl-CoA + H2O + Glyoxylate (R00472, EC 2.3.3.9). Catalysed by malate synthase: LGT41_0009005.
Pyruvate <=> Phosphoenolpyruvate. ATP + Pyruvate <=> ADP + Phosphoenolpyruvate (R00200, EC 2.7.1.40). Catalysed by pyruvate kinase: pyk (LGT41_0000875).
Phosphonoacetaldehyde <=> Phosphonoacetate. Phosphonoacetaldehyde + NAD+ + H2O <=> Phosphonoacetate + NADH + H+ (R04251, EC 1.2.1.-). Catalysed by phosphonoacetaldehyde dehydrogenase: phnY (LGT41_0011245).
Phosphonoacetate <=> Acetate. Phosphonoacetate + H2O <=> Acetate + Orthophosphate (R00318, EC 3.11.1.2). Catalysed by phosphonoacetate hydrolase: phnA (LGT41_0011240).
Pyruvate <=> Acetyl-CoA. Pyruvate + CoA + NAD+ <=> Acetyl-CoA + CO2 + NADH + H+ (R00209, EC 1.2.1.104). Catalysed by pyruvate dehydrogenase E1 component subunit alpha: pdhA (LGT41_0014065); pyruvate dehydrogenase E1 component subunit beta: LGT41_0014070; dihydrolipoyl dehydrogenase: lpdA (LGT41_0002570), lpdA (LGT41_0012750); pyruvate dehydrogenase E2 component (dihydrolipoyllysine-residue acetyltransferase): LGT41_0014075.
L-Glutamate <=> L-Glutamine. 2 L-Glutamate + NADP+ <=> L-Glutamine + 2-Oxoglutarate + NADPH + H+ (R00114, EC 1.4.1.13). Catalysed by glutamate synthase (NADPH) large chain: gltB.
2-Oxoglutarate <=> Succinyl-CoA. 2-Oxoglutarate + CoA + NAD+ <=> Succinyl-CoA + CO2 + NADH + H+ (R08549, EC 1.2.1.105). Catalysed by 2-oxoglutarate dehydrogenase E1 component: LGT41_0002560; dihydrolipoyl dehydrogenase: lpdA; 2-oxoglutarate dehydrogenase E2 component (dihydrolipoamide succinyltransferase): odhB (LGT41_0002565).
4-Aminobutanoate <=> Succinate semialdehyde. 4-Aminobutanoate + 2-Oxoglutarate <=> Succinate semialdehyde + L-Glutamate (R01648, EC 2.6.1.19). Catalysed by 4-aminobutyrate aminotransferase / (S)-3-amino-2-methylpropionate transaminase / 5-aminovalerate transaminase: gabT.
L-Glutamate <=> L-Glutamyl-tRNA(Glu). tRNA(Glu) + L-Glutamate + ATP <=> L-Glutamyl-tRNA(Glu) + Diphosphate + AMP (R05578, EC 6.1.1.17). Catalysed by glutamyl-tRNA synthetase: gltX (LGT41_0012990), gltX (LGT41_0015310).
(S)-4-Amino-5-oxopentanoate <=> 5-Aminolevulinate. 5-Aminolevulinate <=> (S)-4-Amino-5-oxopentanoate (R02272, EC 5.4.3.8). Catalysed by glutamate-1-semialdehyde 2,1-aminomutase: LGT41_0008390.
5-Aminolevulinate <=> Porphobilinogen. 2 5-Aminolevulinate <=> Porphobilinogen + 2 H2O (R00036, EC 4.2.1.24). Catalysed by porphobilinogen synthase: hemB (LGT41_0013135).
Porphobilinogen <=> Hydroxymethylbilane. 4 Porphobilinogen + H2O <=> Hydroxymethylbilane + 4 Ammonia (R00084, EC 2.5.1.61). Catalysed by hydroxymethylbilane synthase: hemC (LGT41_0004250).
Uroporphyrinogen III <=> Precorrin 2. 2 S-Adenosyl-L-methionine + Uroporphyrinogen III <=> 2 S-Adenosyl-L-homocysteine + Precorrin 2 (R03194, EC 2.1.1.107). Catalysed by uroporphyrin-III C-methyltransferase: cobA (LGT41_0000200).
3-Phospho-D-glycerate <=> 3-Phosphonooxypyruvate. 3-Phospho-D-glycerate + NAD+ <=> 3-Phosphonooxypyruvate + NADH + H+ (R01513, EC 1.1.1.95). Catalysed by D-3-phosphoglycerate dehydrogenase / 2-oxoglutarate reductase: serA (LGT41_0015165).
L-Serine <=> O-Acetyl-L-serine. L-Serine + Acetyl-CoA <=> O-Acetyl-L-serine + CoA (R00586, EC 2.3.1.30). Catalysed by serine O-acetyltransferase: cysE (LGT41_0014080).
Hydrogen sulfide + O-Acetyl-L-serine <=> Acetate + L-Cysteine. O-Acetyl-L-serine + Hydrogen sulfide <=> L-Cysteine + Acetate (R00897, EC 2.5.1.47). Catalysed by cysteine synthase: cysK (LGT41_0004850).
L-Serine <=> 5,10-Methylenetetrahydromethanopterin. L-Serine + 5,6,7,8-Tetrahydromethanopterin <=> 5,10-Methylenetetrahydromethanopterin + Glycine + H2O (R09099, EC 2.1.2.1). Catalysed by glycine hydroxymethyltransferase: LGT41_0002010, LGT41_0014845.
2-Phospho-D-glycerate <=> 3-Phospho-D-glycerate (R01518, EC 5.4.2.12). Catalysed by 2,3-bisphosphoglycerate-independent phosphoglycerate mutase: gpmI (LGT41_0001835).
alpha-D-Glucose 6-phosphate <=> beta-D-Fructose 6-phosphate (R02740, EC 5.3.1.9). Catalysed by glucose-6-phosphate isomerase: pgi.
Homogentisate <=> 4-Maleylacetoacetate. Homogentisate + Oxygen <=> 4-Maleylacetoacetate (R02519, EC 1.13.11.5). Catalysed by homogentisate 1,2-dioxygenase: hmgA (LGT41_0002105).
4-Maleylacetoacetate <=> 4-Fumarylacetoacetate (R03181, EC 5.2.1.2). Catalysed by maleylacetoacetate isomerase: maiA (LGT41_0000945).
3-Fumarylpyruvate <=> Fumarate + Pyruvate. 3-Fumarylpyruvate + H2O <=> Fumarate + Pyruvate (R01085, EC 3.7.1.20). Catalysed by fumarylpyruvate hydrolase: LGT41_0010810.
Formate <=> CO2. Formate + NAD+ <=> H+ + CO2 + NADH (R00519, EC 1.17.1.9). Catalysed by formate dehydrogenase major subunit: fdhF (LGT41_0000345); formate dehydrogenase beta subunit: LGT41_0009625.
2,3-Dihydroxytoluene <=> 2-Hydroxy-6-keto-2,4-heptadienoate. 2,3-Dihydroxytoluene + Oxygen <=> 2-Hydroxy-6-keto-2,4-heptadienoate (R04089, EC 1.13.11.2). Catalysed by catechol 2,3-dioxygenase: LGT41_0000240.
S-(Hydroxymethyl)glutathione <=> S-Formylglutathione. S-(Hydroxymethyl)glutathione + NAD+ <=> S-Formylglutathione + NADH + H+ (R06983, EC 1.1.1.284). Catalysed by S-(hydroxymethyl)glutathione dehydrogenase / alcohol dehydrogenase: LGT41_0005950.
S-Formylglutathione <=> Formate. S-Formylglutathione + H2O <=> Formate + Glutathione (R00527, EC 3.1.2.12). Catalysed by S-formylglutathione hydrolase: fghA (LGT41_0005965).
N-Methyl-L-glutamate <=> Formaldehyde. N-Methyl-L-glutamate + Acceptor + H2O <=> L-Glutamate + Formaldehyde + Reduced acceptor (R00609, EC 1.5.99.5). Catalysed by methylglutamate dehydrogenase subunit A: LGT41_0014745; methylglutamate dehydrogenase subunit B: LGT41_0014740; methylglutamate dehydrogenase subunit C: LGT41_0014735.
D-Gluconic acid <=> 6-Phospho-D-gluconate. ATP + D-Gluconic acid <=> ADP + 6-Phospho-D-gluconate (R01737, EC 2.7.1.12). Catalysed by gluconokinase: LGT41_0002115.
3-Hydroxypimeloyl-CoA <=> 3-Oxopimeloyl-CoA. 3-Hydroxypimeloyl-CoA + NAD+ <=> 3-Oxopimeloyl-CoA + NADH + H+ (R05305, EC 1.1.1.35). Catalysed by 3-hydroxyacyl-CoA dehydrogenase / enoyl-CoA hydratase / 3-hydroxybutyryl-CoA epimerase: LGT41_0008610.
Dimethylamine <=> Methylamine. Dimethylamine + H2O + Electron-transferring flavoprotein <=> Methylamine + Formaldehyde + Reduced electron-transferring flavoprotein (R01588, EC 1.5.8.1). Catalysed by dimethylamine/trimethylamine dehydrogenase: LGT41_0005560.
Trimethylamine <=> Dimethylamine. Trimethylamine + H2O + Electron-transferring flavoprotein <=> Dimethylamine + Formaldehyde + Reduced electron-transferring flavoprotein (R02511, EC 1.5.8.2). Catalysed by dimethylamine/trimethylamine dehydrogenase: LGT41_0005560.
Xanthine <=> Urate. Xanthine + NAD+ + H2O <=> Urate + NADH + H+ (R02103, EC 1.17.1.4). Catalysed by xanthine dehydrogenase small subunit: xdhA (LGT41_0009050); xanthine dehydrogenase large subunit: xdhB (LGT41_0009055).
5-Hydroxyisourate <=> 5-Hydroxy-2-oxo-4-ureido-2,5-dihydro-1H-imidazole-5-carboxylate. 5-Hydroxyisourate + H2O <=> 5-Hydroxy-2-oxo-4-ureido-2,5-dihydro-1H-imidazole-5-carboxylate (R06601, EC 3.5.2.17). Catalysed by 5-hydroxyisourate hydrolase: uraH (LGT41_0009045).
(S)-Allantoin <=> Allantoate. (S)-Allantoin + H2O <=> Allantoate (R02425, EC 3.5.2.5). Catalysed by allantoinase: puuE (LGT41_0008195).
Urea <=> HCO3- + Ammonia. Urea + 2 H2O <=> HCO3- + 2 Ammonia (R13420, EC 3.5.1.5). Catalysed by urease subunit alpha: ureC (LGT41_0009870); urease subunit beta: LGT41_0009865.
Ammonia <=> L-Glutamine. ATP + L-Glutamate + Ammonia <=> ADP + Orthophosphate + L-Glutamine (R00253, EC 6.3.1.2). Catalysed by glutamine synthetase: LGT41_0007750, LGT41_0008400, LGT41_0011210, LGT41_0011400, glnA (LGT41_0012885).
3'-Phosphoadenylyl sulfate <=> Adenylyl sulfate. 3'-Phosphoadenylyl sulfate + H2O <=> Adenylyl sulfate + Orthophosphate (R00508, EC 3.1.3.7). Catalysed by 3'(2'), 5'-bisphosphate nucleotidase: cysQ (LGT41_0003605).
O-Succinyl-L-homoserine + Hydrogen sulfide <=> L-Homocysteine + Succinate (R01288, EC 2.5.1.-). Catalysed by O-succinylhomoserine sulfhydrylase: metZ (LGT41_0009530).
Anthranilate <=> Anthraniloyl-CoA. ATP + Anthranilate + CoA <=> AMP + Diphosphate + Anthraniloyl-CoA (R00982, EC 6.2.1.32). Catalysed by 2-aminobenzoate-CoA ligase: LGT41_0011655.
Thiosulfate <=> Sulfite. Thiosulfate + Cyanide ion <=> Sulfite + Thiocyanate (R01931, EC 2.8.1.1). Catalysed by thiosulfate/3-mercaptopyruvate sulfurtransferase: sseA (LGT41_0006495).
Parapyruvate <=> Pyruvate. Parapyruvate <=> 2 Pyruvate (R00008, EC 4.1.3.17). Catalysed by 4-hydroxy-4-methyl-2-oxoglutarate aldolase: LGT41_0010805.
Carbamoyl phosphate <=> Ammonia + CO2. ATP + Ammonia + HCO3- <=> ADP + Carbamoyl phosphate + H2O (R00150, EC 2.7.2.2). Catalysed by carbamate kinase: arcC (LGT41_0009090).
4-Carboxy-4-hydroxy-2-oxoadipate <=> Pyruvate + Oxaloacetate. 4-Carboxy-4-hydroxy-2-oxoadipate <=> Oxaloacetate + Pyruvate (R00350, EC 4.1.3.17). Catalysed by 4-hydroxy-4-methyl-2-oxoglutarate aldolase: LGT41_0010805.
O-Phospho-L-serine <=> L-Serine. O-Phospho-L-serine + H2O <=> L-Serine + Orthophosphate (R00582, EC 3.1.3.3). Catalysed by phosphoserine phosphatase: serB (LGT41_0013530).
Ethanol <=> Acetaldehyde. Ethanol + NAD+ <=> Acetaldehyde + NADH + H+ (R00754, EC 1.1.1.1). Catalysed by S-(hydroxymethyl)glutathione dehydrogenase / alcohol dehydrogenase: LGT41_0005950.
D-Fructose 1-phosphate <=> Glycerone phosphate. D-Fructose 1-phosphate <=> Glycerone phosphate + D-Glyceraldehyde (R02568, EC 4.1.2.13). Catalysed by fructose-bisphosphate aldolase, class I: LGT41_0014055.
alpha-D-Glucose <=> beta-D-Glucose (R01602, EC 5.1.3.3). Catalysed by aldose 1-epimerase: LGT41_0005670.
D-Glucose 1-phosphate <=> alpha-D-Glucose 6-phosphate (R00959, EC 5.4.2.2). Catalysed by phosphomannomutase / phosphoglucomutase: LGT41_0015380.
Butanal <=> Butanoyl-CoA. Butanal + CoA + NAD+ <=> Butanoyl-CoA + NADH + H+ (R01172, EC 1.2.1.10). Catalysed by acetaldehyde dehydrogenase: LGT41_0005355.
2-Deoxy-5-keto-D-gluconic acid <=> 2-Deoxy-5-keto-D-gluconic acid 6-phosphate. 2-Deoxy-5-keto-D-gluconic acid + ATP <=> 2-Deoxy-5-keto-D-gluconic acid 6-phosphate + ADP (R05661, EC 2.7.1.92). Catalysed by 5-dehydro-2-deoxygluconokinase: iolC (LGT41_0015425).
Pyridoxamine <=> Pyridoxal. Pyridoxamine + H2O + Oxygen <=> Pyridoxal + Ammonia + Hydrogen peroxide (R01710, EC 1.4.3.5). Catalysed by pyridoxamine 5'-phosphate oxidase: pdxH (LGT41_0013430).
Pyridoxine <=> Pyridoxal. Pyridoxine + Oxygen <=> Pyridoxal + Hydrogen peroxide (R01711, EC 1.4.3.5). Catalysed by pyridoxamine 5'-phosphate oxidase: pdxH.
O-Phospho-L-homoserine <=> L-Threonine. O-Phospho-L-homoserine + H2O <=> L-Threonine + Orthophosphate (R01466, EC 4.2.3.1). Catalysed by threonine synthase: thrC (LGT41_0006395).
L-Homoserine <=> O-Succinyl-L-homoserine. Succinyl-CoA + L-Homoserine <=> CoA + O-Succinyl-L-homoserine (R01777, EC 2.3.1.46). Catalysed by homoserine O-succinyltransferase/O-acetyltransferase: metA (LGT41_0013390).
L-Rhamnose <=> L-Rhamnulose (R02437, EC 5.3.1.14). Catalysed by L-rhamnose isomerase: LGT41_0002880.
N-Succinyl-LL-2,6-diaminoheptanedioate <=> LL-2,6-Diaminoheptanedioate. N-Succinyl-LL-2,6-diaminoheptanedioate + H2O <=> Succinate + LL-2,6-Diaminoheptanedioate (R02734, EC 3.5.1.18). Catalysed by succinyl-diaminopimelate desuccinylase: dapE (LGT41_0007620).
LL-2,6-Diaminoheptanedioate <=> meso-2,6-Diaminoheptanedioate (R02735, EC 5.1.1.7). Catalysed by diaminopimelate epimerase: dapF (LGT41_0007230).
meso-2,6-Diaminoheptanedioate <=> L-Lysine. meso-2,6-Diaminoheptanedioate <=> L-Lysine + CO2 (R00451, EC 4.1.1.20). Catalysed by diaminopimelate decarboxylase: lysA (LGT41_0000655).
(2E)-5-Methylhexa-2,4-dienoyl-CoA <=> 3-Hydroxy-5-methylhex-4-enoyl-CoA. (2E)-5-Methylhexa-2,4-dienoyl-CoA + H2O <=> 3-Hydroxy-5-methylhex-4-enoyl-CoA (R08093, EC 4.2.1.17). Catalysed by 3-hydroxyacyl-CoA dehydrogenase / enoyl-CoA hydratase / 3-hydroxybutyryl-CoA epimerase: LGT41_0008610.
3-Hydroxy-5-methylhex-4-enoyl-CoA <=> 5-Methyl-3-oxo-4-hexenoyl-CoA. 3-Hydroxy-5-methylhex-4-enoyl-CoA + NAD+ <=> 5-Methyl-3-oxo-4-hexenoyl-CoA + NADH + H+ (R08094, EC 1.1.1.35). Catalysed by 3-hydroxyacyl-CoA dehydrogenase / enoyl-CoA hydratase / 3-hydroxybutyryl-CoA epimerase: LGT41_0008610.
O-Phospho-L-serine <=> 3-Phosphonooxypyruvate. O-Phospho-L-serine + 2-Oxoglutarate <=> 3-Phosphonooxypyruvate + L-Glutamate (R04173, EC 2.6.1.52). Catalysed by phosphoserine aminotransferase: LGT41_0015170.
2,3,4,5-Tetrahydrodipicolinate <=> (2S,4S)-4-Hydroxy-2,3,4,5-tetrahydrodipicolinate. 2,3,4,5-Tetrahydrodipicolinate + NAD+ + H2O <=> (2S,4S)-4-Hydroxy-2,3,4,5-tetrahydrodipicolinate + NADH + H+ (R04198, EC 1.17.1.8). Catalysed by 4-hydroxy-tetrahydrodipicolinate reductase: dapB (LGT41_0004715).
2,3,4,5-Tetrahydrodipicolinate <=> (2S,4S)-4-Hydroxy-2,3,4,5-tetrahydrodipicolinate. 2,3,4,5-Tetrahydrodipicolinate + NADP+ + H2O <=> (2S,4S)-4-Hydroxy-2,3,4,5-tetrahydrodipicolinate + NADPH + H+ (R04199, EC 1.17.1.8). Catalysed by 4-hydroxy-tetrahydrodipicolinate reductase: dapB.
2,3,4,5-Tetrahydrodipicolinate <=> N-Succinyl-2-L-amino-6-oxoheptanedioate. Succinyl-CoA + 2,3,4,5-Tetrahydrodipicolinate + H2O <=> CoA + N-Succinyl-2-L-amino-6-oxoheptanedioate (R04365, EC 2.3.1.117). Catalysed by 2,3,4,5-tetrahydropyridine-2,6-dicarboxylate N-succinyltransferase: dapD (LGT41_0007630).
N-Succinyl-LL-2,6-diaminoheptanedioate <=> N-Succinyl-2-L-amino-6-oxoheptanedioate. N-Succinyl-LL-2,6-diaminoheptanedioate + 2-Oxoglutarate <=> N-Succinyl-2-L-amino-6-oxoheptanedioate + L-Glutamate (R04475, EC 2.6.1.17). Catalysed by acetylornithine/N-succinyldiaminopimelate aminotransferase: LGT41_0002170.
3-Sulfocatechol <=> 2-Hydroxymuconate. 3-Sulfocatechol + Oxygen + H2O <=> 2-Hydroxymuconate + Sulfite (R07795, EC 1.13.11.2). Catalysed by catechol 2,3-dioxygenase: LGT41_0000240.
Chloroacetaldehyde <=> Chloroacetic acid. Chloroacetaldehyde + NAD+ + H2O <=> Chloroacetic acid + NADH + H+ (R05286, EC 1.2.1.3). Catalysed by aldehyde dehydrogenase (NAD+): LGT41_0007285, LGT41_0008305, LGT41_0008325, LGT41_0014315.
Chloroacetic acid <=> Glycolate. Chloroacetic acid + H2O <=> Glycolate + Hydrochloric acid (R05287, EC 3.8.1.2). Catalysed by 2-haloacid dehalogenase: LGT41_0006585.
trans-3-Chloro-2-propene-1-ol <=> trans-3-Chloroallyl aldehyde. trans-3-Chloro-2-propene-1-ol + NAD+ <=> trans-3-Chloroallyl aldehyde + NADH + H+ (R05233, EC 1.1.1.1). Catalysed by S-(hydroxymethyl)glutathione dehydrogenase / alcohol dehydrogenase: LGT41_0005950.
trans-3-Chloroallyl aldehyde <=> trans-3-Chloroacrylic acid. trans-3-Chloroallyl aldehyde + H2O <=> trans-3-Chloroacrylic acid + 2 H+ (R05237, EC 1.2.1.3). Catalysed by aldehyde dehydrogenase (NAD+): LGT41_0007285, LGT41_0008305, LGT41_0008325, LGT41_0014315.
cis-3-Chloro-2-propene-1-ol <=> cis-3-Chloroallyl aldehyde. cis-3-Chloro-2-propene-1-ol + NAD+ <=> cis-3-Chloroallyl aldehyde + NADH + H+ (R05234, EC 1.1.1.1). Catalysed by S-(hydroxymethyl)glutathione dehydrogenase / alcohol dehydrogenase: LGT41_0005950.
cis-3-Chloroallyl aldehyde <=> cis-3-Chloroacrylic acid. cis-3-Chloroallyl aldehyde + H2O <=> cis-3-Chloroacrylic acid + 2 H+ (R05238, EC 1.2.1.3). Catalysed by aldehyde dehydrogenase (NAD+): LGT41_0007285, LGT41_0008305, LGT41_0008325, LGT41_0014315.
3-Vinylcatechol <=> 2-Hydroxy-6-oxoocta-2,4,7-trienoate. 3-Vinylcatechol + Oxygen <=> 2-Hydroxy-6-oxoocta-2,4,7-trienoate (R05404, EC 1.13.11.2). Catalysed by catechol 2,3-dioxygenase: LGT41_0000240.
4-Chlorocatechol <=> 5-Chloro-2-hydroxymuconic semialdehyde. 4-Chlorocatechol + Oxygen <=> 5-Chloro-2-hydroxymuconic semialdehyde (R05406, EC 1.13.11.2). Catalysed by catechol 2,3-dioxygenase: LGT41_0000240.
D-Mannonate <=> 2-Dehydro-3-deoxy-D-gluconate. D-Mannonate <=> 2-Dehydro-3-deoxy-D-gluconate + H2O (R05606, EC 4.2.1.8). Catalysed by mannonate dehydratase: uxuA (LGT41_0007915).
1-Hydroxymethylnaphthalene <=> 1-Naphthaldehyde. 1-Hydroxymethylnaphthalene + NAD+ <=> 1-Naphthaldehyde + NADH + H+ (R06917, EC 1.1.1.1). Catalysed by S-(hydroxymethyl)glutathione dehydrogenase / alcohol dehydrogenase: LGT41_0005950.
(2-Naphthyl)methanol <=> 2-Naphthaldehyde. (2-Naphthyl)methanol + NAD+ <=> 2-Naphthaldehyde + NADH + H+ (R06927, EC 1.1.1.1). Catalysed by S-(hydroxymethyl)glutathione dehydrogenase / alcohol dehydrogenase: LGT41_0005950.

Modules complete in this genome:
Pentose phosphate pathway, non-oxidative phase, fructose-6P => ribose-5P (M00007)
Entner-Doudoroff pathway, glucose-6P => glyceraldehyde-3P + pyruvate (M00008)
Ethylmalonyl pathway (M00373)
CAM (Crassulacean acid metabolism), light (M00169)

Related pathways:
Glycolysis / Gluconeogenesis; Citrate cycle (TCA cycle); Pentose phosphate pathway; Fructose and mannose metabolism; Ascorbate and aldarate metabolism; Purine metabolism; Glycine, serine and threonine metabolism; Lysine biosynthesis; Lysine degradation; Tyrosine metabolism; Phenylalanine metabolism; Chlorocyclohexane and chlorobenzene degradation; Benzoate degradation; Fluorobenzoate degradation; Phosphonate and phosphinate metabolism; Inositol phosphate metabolism; Pyruvate metabolism; Dioxin degradation; Xylene degradation; Toluene degradation; Chloroalkane and chloroalkene degradation; Naphthalene degradation; Aminobenzoate degradation; Glyoxylate and dicarboxylate metabolism; Styrene degradation; Methane metabolism; Carbon fixation by Calvin cycle; Other carbon fixation pathways; Vitamin B6 metabolism; Nicotinate and nicotinamide metabolism; Pinene, camphor and geraniol degradation; Nitrogen metabolism; Sulfur metabolism; Caprolactam degradation
